Pathway: Metabolic pathways - Veillonella nakazawae (part 5 of 5)
KEGG pathway vnk01100
Organism: Veillonella nakazawae (Prokaryotes > Bacteria > other Bacillota > Veillonella)
The steps and any description are KEGG's general ones. This genome's genes are matched to them by orthology.
Only part of this genome's gene assignments is listed here.

[Further reactions]
  2-Polyprenyl-6-methoxy-1,4-benzoquinone <=> 2-Polyprenyl-3-methyl-6-methoxy-1,4-benzoquinone. 2-Polyprenyl-6-methoxy-1,4-benzoquinone + S-Adenosyl-L-methionine <=> 2-Polyprenyl-3-methyl-6-methoxy-1,4-benzoquinone + S-Adenosyl-L-homocysteine (R08774). Catalysed by demethylmenaquinone methyltransferase / 2-methoxy-6-polyprenyl-1,4-benzoquinol methylase: menG.
  Links Ubiquinol and Ubiquinone. 2 Ubiquinol + Oxygen + 4 H+ <=> 2 Ubiquinone + 2 H2O + 4 H+ (R11325, EC 7.1.1.7). Catalysed by cytochrome bd ubiquinol oxidase subunit I: VEIT17_13410; cytochrome bd ubiquinol oxidase subunit II: VEIT17_13400.
  L-Homocysteine <=> L-Methionine. S-Methyl-L-methionine + L-Homocysteine <=> 2 L-Methionine (R11063, EC 2.1.1.10). Catalysed by homocysteine S-methyltransferase: ybgG (VEIT17_03540).
  meso-2,6-Diaminoheptanedioate <=> UDP-N-acetylmuramoyl-L-alanyl-gamma-D-glutamyl-meso-2,6-diaminopimelate. ATP + UDP-N-acetylmuramoyl-L-alanyl-D-glutamate + meso-2,6-Diaminoheptanedioate <=> ADP + Orthophosphate + UDP-N-acetylmuramoyl-L-alanyl-gamma-D-glutamyl-meso-2,6-diaminopimelate (R02788, EC 6.3.2.13). Catalysed by UDP-N-acetylmuramoyl-L-alanyl-D-glutamate--2,6-diaminopimelate ligase: murE (VEIT17_07160).
  UDP-N-acetylmuramoyl-L-alanyl-gamma-D-glutamyl-meso-2,6-diaminopimelate <=> UDP-N-acetylmuramoyl-L-alanyl-D-glutamyl-6-carboxy-L-lysyl-D-alanyl-D-alanine. ATP + UDP-N-acetylmuramoyl-L-alanyl-gamma-D-glutamyl-meso-2,6-diaminopimelate + D-Alanyl-D-alanine <=> ADP + Orthophosphate + UDP-N-acetylmuramoyl-L-alanyl-D-glutamyl-6-carboxy-L-lysyl-D-alanyl-D-alanine (R04617, EC 6.3.2.10). Catalysed by UDP-N-acetylmuramoyl-tripeptide--D-alanyl-D-alanine ligase: murF (VEIT17_07170).
  UDP-N-acetylmuramoyl-L-alanyl-D-glutamyl-6-carboxy-L-lysyl-D-alanyl-D-alanine <=> Undecaprenyl-diphospho-N-acetylmuramoyl-L-alanyl-D-glutamyl-meso-2,6-diaminopimeloyl-D-alanyl-D-alanine. UDP-N-acetylmuramoyl-L-alanyl-D-glutamyl-6-carboxy-L-lysyl-D-alanyl-D-alanine + di-trans,poly-cis-Undecaprenyl phosphate <=> UMP + Undecaprenyl-diphospho-N-acetylmuramoyl-L-alanyl-D-glutamyl-meso-2,6-diaminopimeloyl-D-alanyl-D-alanine (R05630, EC 2.7.8.13). Catalysed by phospho-N-acetylmuramoyl-pentapeptide-transferase: mraY (VEIT17_07180).
  Undecaprenyl-diphospho-N-acetylmuramoyl-L-alanyl-D-glutamyl-meso-2,6-diaminopimeloyl-D-alanyl-D-alanine <=> Undecaprenyl-diphospho-N-acetylmuramoyl-(N-acetylglucosamine)-L-alanyl-D-glutamyl-meso-2,6-diaminopimeloyl-D-alanyl-D-alanine. Undecaprenyl-diphospho-N-acetylmuramoyl-L-alanyl-D-glutamyl-meso-2,6-diaminopimeloyl-D-alanyl-D-alanine + UDP-N-acetyl-alpha-D-glucosamine <=> Undecaprenyl-diphospho-N-acetylmuramoyl-(N-acetylglucosamine)-L-alanyl-D-glutamyl-meso-2,6-diaminopimeloyl-D-alanyl-D-alanine + UDP (R05032, EC 2.4.1.227). Catalysed by UDP-N-acetylglucosamine--N-acetylmuramyl-(pentapeptide) pyrophosphoryl-undecaprenol N-acetylglucosamine transferase: VEIT17_07200.
  UDP-glucose <=> D-Glucose 1-phosphate. UDP-glucose + H2O <=> UMP + D-Glucose 1-phosphate (R00287, EC 3.6.1.9). Catalysed by nucleoside triphosphate diphosphatase: VEIT17_04570.
  D-Glucuronolactone <=> D-Glucarate. D-Glucuronolactone + NAD+ + 2 H2O <=> D-Glucarate + NADH + H+ (R02957, EC 1.2.1.3). Catalysed by aldehyde dehydrogenase (NAD+): VEIT17_13600.
  O-Succinyl-L-homoserine <=> 2-Oxobutanoate. O-Succinyl-L-homoserine + H2O <=> 2-Oxobutanoate + Succinate + Ammonia (R00999, EC 2.5.1.48). Catalysed by cystathionine gamma-synthase: VEIT17_02560.
  O-Succinyl-L-homoserine <=> L-Homocysteine. O-Succinyl-L-homoserine + Hydrogen sulfide <=> L-Homocysteine + Succinate (R01288, EC 2.5.1.48). Catalysed by cystathionine gamma-synthase: VEIT17_02560.
  Indole-3-acetaldehyde <=> Indole-3-acetate. Indole-3-acetaldehyde + NAD+ + H2O <=> Indole-3-acetate + NADH + H+ (R02678, EC 1.2.1.3). Catalysed by aldehyde dehydrogenase (NAD+): VEIT17_13600.
  3-Hydroxyanthranilate <=> Cinnavalininate. 2 3-Hydroxyanthranilate + 4 Oxygen <=> Cinnavalininate + 2 Superoxide + 2 Hydrogen peroxide + 2 H+ (R02670, EC 1.11.1.6). Catalysed by catalase: katA (VEIT17_18140).
  Nicotinate D-ribonucleotide <=> Nicotinate. Nicotinate D-ribonucleotide + Diphosphate + ADP + Orthophosphate <=> Nicotinate + 5-Phospho-alpha-D-ribose 1-diphosphate + ATP + H2O + H+ (R01724, EC 6.3.4.21). Catalysed by nicotinate phosphoribosyltransferase: VEIT17_02670.
  Nicotinate <=> Nicotinamide. Nicotinamide + H2O <=> Nicotinate + Ammonia (R01268, EC 3.5.1.19). Catalysed by nicotinamidase/pyrazinamidase: VEIT17_17890.
  Nicotinate D-ribonucleotide <=> Deamino-NAD+. Deamino-NAD+ + H2O <=> AMP + Nicotinate D-ribonucleotide (R03004, EC 3.6.1.9). Catalysed by nucleoside triphosphate diphosphatase: VEIT17_04570.
  Nicotinate D-ribonucleotide <=> Nicotinate D-ribonucleoside. Nicotinate D-ribonucleotide + H2O <=> Nicotinate D-ribonucleoside + Orthophosphate (R03346, EC 3.1.3.5). Catalysed by 5'/3'-nucleotidase: surE.
  NAD+ <=> NADP+. ATP + NAD+ <=> ADP + NADP+ (R00104, EC 2.7.1.23). Catalysed by NAD+ kinase: VEIT17_09050.
  dGDP <=> dGTP. dGTP + Pyruvate <=> dGDP + Phosphoenolpyruvate (R01858, EC 2.7.1.40). Catalysed by pyruvate kinase: pyk.
  dGDP <=> dGMP. ATP + dGMP <=> ADP + dGDP (R02090, EC 2.7.4.8). Catalysed by guanylate kinase: VEIT17_09860.
  dCDP <=> dCMP. ATP + dCMP <=> ADP + dCDP (R01665, EC 2.7.4.25). Catalysed by CMP/dCMP kinase: VEIT17_09990.
  L-Alanine <=> D-Alanine (R00401, EC 5.1.1.1). Catalysed by alanine racemase: dal (VEIT17_02420).
  D-Arginine <=> 5-Guanidino-2-oxopentanoate. D-Arginine + 2-Oxo acid <=> 5-Guanidino-2-oxopentanoate + D-Amino acid (R02924, EC 2.6.1.21). Catalysed by D-alanine transaminase: dat.
  Indole <=> L-Tryptophan. L-Serine + Indole <=> L-Tryptophan + H2O (R00674, EC 4.2.1.20). Catalysed by tryptophan synthase alpha chain: trpA; tryptophan synthase beta chain: trpB.
  Pyridoxamine phosphate <=> Pyridoxamine. ATP + Pyridoxamine <=> ADP + Pyridoxamine phosphate (R02493, EC 2.7.1.35). Catalysed by pyridoxine kinase: VEIT17_13340.
  O-Phospho-L-serine <=> L-Cysteine. O-Phospho-L-serine + Hydrogen sulfide <=> L-Cysteine + Orthophosphate (R07274, EC 2.5.1.47). Catalysed by cysteine synthase: cysK_1, cysK_2.
  Thymine <=> Thymidine. Thymidine + Orthophosphate <=> Thymine + 2-Deoxy-D-ribose 1-phosphate (R01570, EC 2.4.2.2). Catalysed by pyrimidine-nucleoside phosphorylase: pdp.
  dTTP <=> dTMP. dTTP + H2O <=> dTMP + Diphosphate (R11323, EC 3.6.1.9, 3.6.1.-). Catalysed by nucleoside triphosphate diphosphatase: VEIT17_04570; nucleoside triphosphate pyrophosphatase: maf.
  Thymidine <=> dTMP. dTMP + H2O <=> Thymidine + Orthophosphate (R01569, EC 3.1.3.5, 3.1.3.89). Catalysed by 5'/3'-nucleotidase: surE; 5'-deoxynucleotidase: yfbR.
  7,8-Diaminononanoate <=> 8-Amino-7-(carboxyamino)nonanoate. 7,8-Diaminononanoate + CO2 <=> 8-Amino-7-(carboxyamino)nonanoate (R12933, EC 6.3.3.3). Catalysed by dethiobiotin synthetase: bioD.
  Biotin <=> Biotinyl-5'-AMP. ATP + Biotin <=> Diphosphate + Biotinyl-5'-AMP (R01074, EC 6.3.4.15). Catalysed by BirA family transcriptional regulator, biotin operon repressor / biotin---[acetyl-CoA-carboxylase] ligase: birA (VEIT17_13100).
  Biotinyl-5'-AMP <=> Holo-[carboxylase]. Biotinyl-5'-AMP + Apo-[carboxylase] <=> AMP + Holo-[carboxylase] (R05145, EC 6.3.4.15). Catalysed by BirA family transcriptional regulator, biotin operon repressor / biotin---[acetyl-CoA-carboxylase] ligase: birA.
  HCO3- <=> CO2. HCO3- + H+ <=> CO2 + H2O (R10092, EC 4.2.1.1). Catalysed by carbonic anhydrase: yvdA (VEIT17_02230), VEIT17_05030.
  S-Adenosyl-L-homocysteine <=> S-Inosyl-L-homocysteine. S-Adenosyl-L-homocysteine + H2O <=> S-Inosyl-L-homocysteine + Ammonia (R00193, EC 3.5.4.28). Catalysed by 5-methylthioadenosine/S-adenosylhomocysteine deaminase: mtaD.
  Tetrahydrobiopterin <=> 7,8-Dihydrobiopterin. Tetrahydrobiopterin + NADP+ <=> 7,8-Dihydrobiopterin + NADPH + H+ (R11765, EC 1.5.1.3). Catalysed by dihydrofolate reductase: dfrA.
  Molybdoenzyme molybdenum cofactor <=> Guanylyl molybdenum cofactor. Molybdoenzyme molybdenum cofactor + GTP <=> Guanylyl molybdenum cofactor + Diphosphate (R11581, EC 2.7.7.77). Catalysed by molybdopterin-guanine dinucleotide biosynthesis protein: VEIT17_05180.
  Molybdoenzyme molybdenum cofactor <=> Cytidylyl molybdenum cofactor. Molybdoenzyme molybdenum cofactor + CTP <=> Cytidylyl molybdenum cofactor + Diphosphate (R11582, EC 2.7.7.76). Catalysed by molybdenum cofactor cytidylyltransferase: VEIT17_02790.
  5-Oxoproline <=> L-Glutamate. ATP + 5-Oxoproline + 2 H2O <=> ADP + Orthophosphate + L-Glutamate (R00251, EC 3.5.2.9). Catalysed by 5-oxoprolinase (ATP-hydrolysing) subunit A: VEIT17_04380.
  Propanoate <=> Propanoyl phosphate. ATP + Propanoate <=> ADP + Propanoyl phosphate (R01353, EC 2.7.2.1). Catalysed by acetate kinase: ackA.
  D-Tagatose 6-phosphate <=> D-Tagatose 1,6-bisphosphate. D-Tagatose 6-phosphate + ATP <=> D-Tagatose 1,6-bisphosphate + ADP (R03236, EC 2.7.1.11). Catalysed by 6-phosphofructokinase 1: pfkA.
  D-Tagatose 6-phosphate <=> D-Tagatose 1,6-bisphosphate. CTP + D-Tagatose 6-phosphate <=> CDP + D-Tagatose 1,6-bisphosphate (R03237, EC 2.7.1.11). Catalysed by 6-phosphofructokinase 1: pfkA.
  D-Tagatose 6-phosphate <=> D-Tagatose 1,6-bisphosphate. UTP + D-Tagatose 6-phosphate <=> UDP + D-Tagatose 1,6-bisphosphate (R03238, EC 2.7.1.11). Catalysed by 6-phosphofructokinase 1: pfkA.
  D-Tagatose 6-phosphate <=> D-Tagatose 1,6-bisphosphate. ITP + D-Tagatose 6-phosphate <=> IDP + D-Tagatose 1,6-bisphosphate (R03239, EC 2.7.1.11). Catalysed by 6-phosphofructokinase 1: pfkA.
  4-Aminobutyraldehyde <=> 4-Aminobutanoate. 4-Aminobutyraldehyde + NADP+ + H2O <=> 4-Aminobutanoate + NADPH + H+ (R01986, EC 1.2.1.3). Catalysed by aldehyde dehydrogenase (NAD+): VEIT17_13600.
  4-Aminobutyraldehyde <=> 4-Aminobutanoate. 4-Aminobutyraldehyde + NAD+ + H2O <=> 4-Aminobutanoate + NADH + H+ (R02549, EC 1.2.1.3). Catalysed by aldehyde dehydrogenase (NAD+): VEIT17_13600.
  3'-Phosphoadenylyl sulfate <=> Adenylyl sulfate. 3'-Phosphoadenylyl sulfate + H2O <=> Adenylyl sulfate + Orthophosphate (R00508, EC 3.1.3.7). Catalysed by bifunctional oligoribonuclease and PAP phosphatase NrnA: VEIT17_10400.
  UDP-L-arabinose <=> UDP-L-arabinofuranose (R09009, EC 5.4.99.9). Catalysed by UDP-galactopyranose mutase: VEIT17_00270.
  sn-Glycerol 3-phosphate <=> Glycerone phosphate. sn-Glycerol 3-phosphate + NAD+ <=> Glycerone phosphate + NADH + H+ (R00842, EC 1.1.1.94). Catalysed by glycerol-3-phosphate dehydrogenase (NAD(P)+): gpsA1 (VEIT17_09940).
  sn-Glycerol 3-phosphate <=> Glycerone phosphate. sn-Glycerol 3-phosphate + NADP+ <=> Glycerone phosphate + NADPH + H+ (R00844, EC 1.1.1.94). Catalysed by glycerol-3-phosphate dehydrogenase (NAD(P)+): gpsA1.
  sn-Glycerol 3-phosphate <=> 1-Acyl-sn-glycerol 3-phosphate. Acyl phosphate + sn-Glycerol 3-phosphate <=> 1-Acyl-sn-glycerol 3-phosphate + Orthophosphate (R12241, EC 2.3.1.275). Catalysed by acyl phosphate:glycerol-3-phosphate acyltransferase: plsY2 (VEIT17_09950).
  1,2-Diacyl-sn-glycerol <=> Phosphatidate. ATP + 1,2-Diacyl-sn-glycerol <=> ADP + Phosphatidate (R02240, EC 2.7.1.107). Catalysed by diacylglycerol kinase (ATP): VEIT17_16990.
  1,2-Diacyl-sn-glycerol <=> 3-D-Glucosyl-1,2-diacylglycerol. UDP-glucose + 1,2-Diacyl-sn-glycerol <=> UDP + 3-D-Glucosyl-1,2-diacylglycerol (R02689, EC 2.4.1.315). Catalysed by processive 1,2-diacylglycerol beta-glucosyltransferase: VEIT17_04590.
  3-D-Glucosyl-1,2-diacylglycerol <=> Diglucosyldiacylglycerol. 3-D-Glucosyl-1,2-diacylglycerol + UDP-glucose <=> Diglucosyldiacylglycerol + UDP (R04377, EC 2.4.1.315). Catalysed by processive 1,2-diacylglycerol beta-glucosyltransferase: VEIT17_04590.
  Ethylene glycol <=> Glycolaldehyde. Ethylene glycol + NAD+ <=> Glycolaldehyde + NADH + H+ (R01781, EC 1.1.1.77). Catalysed by lactaldehyde reductase: fucO (VEIT17_18420).
  D-Glucose 6-phosphate <=> D-Fructose 6-phosphate (R00771, EC 5.3.1.9). Catalysed by glucose-6-phosphate isomerase: pgi.
  D-Ornithine <=> 5-Amino-2-oxopentanoic acid. D-Ornithine + 2-Oxo acid <=> 5-Amino-2-oxopentanoic acid + D-Amino acid (R02459, EC 2.6.1.21). Catalysed by D-alanine transaminase: dat.
  Cys-Gly <=> Glycine + L-Cysteine. Cys-Gly + H2O <=> L-Cysteine + Glycine (R00899, EC 3.4.13.-). Catalysed by dipeptidase D: pepD (VEIT17_02660).
  R-S-Cysteinylglycine <=> S-Substituted L-cysteine. R-S-Cysteinylglycine + H2O <=> S-Substituted L-cysteine + Glycine (R04951, EC 3.4.13.-). Catalysed by dipeptidase D: pepD.
  Nitroalkane <=> Nitrite. Ethylnitronate + Oxygen + Reduced FMN <=> Acetaldehyde + Nitrite + FMN + H2O (R00025, EC 1.13.12.16). Catalysed by nitronate monooxygenase: VEIT17_11170.
  (R,R)-Tartaric acid <=> Oxaloacetate. (R,R)-Tartaric acid <=> Oxaloacetate + H2O (R00339, EC 4.2.1.32). Catalysed by L(+)-tartrate dehydratase alpha subunit: VEIT17_05250; L(+)-tartrate dehydratase beta subunit: VEIT17_05260.
  L-Asparagine <=> L-Aspartate. L-Asparagine + H2O <=> L-Aspartate + Ammonia (R00485, EC 3.5.1.1). Catalysed by L-asparaginase: ansB_1 (VEIT17_02690).
  ITP <=> IMP. ITP + H2O <=> IMP + Diphosphate (R00720, EC 3.6.1.66). Catalysed by XTP/dITP diphosphohydrolase: VEIT17_04300; nucleoside triphosphate diphosphatase: VEIT17_04570.
  ITP <=> IDP. ATP + IDP <=> ADP + ITP (R00722, EC 2.7.4.6). Catalysed by nucleoside-diphosphate kinase: VEIT17_09270.
  D-Ribose <=> D-Ribose 5-phosphate. ATP + D-Ribose <=> ADP + D-Ribose 5-phosphate (R01051, EC 2.7.1.15). Catalysed by ribokinase: rbsK (VEIT17_01110).
  ADP-ribose <=> D-Ribose 5-phosphate. ADP-ribose + H2O <=> AMP + D-Ribose 5-phosphate (R01054, EC 3.6.1.13, 3.6.1.-). Catalysed by ADP-ribose diphosphatase: VEIT17_10550.
  O-Acetyl-L-homoserine <=> L-Homocysteine. O-Acetyl-L-homoserine + Hydrogen sulfide <=> L-Homocysteine + Acetate (R01287, EC 2.5.1.49). Catalysed by O-acetylhomoserine (thiol)-lyase: oahS.
  2-Oxosuccinamate <=> Oxaloacetate. 2-Oxosuccinamate + H2O <=> Oxaloacetate + Ammonia (R00348, EC 3.5.1.3). Catalysed by omega-amidase: VEIT17_03840.
  Cob(I)alamin <=> Cobamide coenzyme. ATP + Cob(I)alamin <=> Triphosphate + Cobamide coenzyme (R01492, EC 2.5.1.17). Catalysed by cob(I)alamin adenosyltransferase: VEIT17_09260; cob(I)alamin adenosyltransferase: VEIT17_07040, btuR.
  Deoxycytidine <=> dCMP. dCMP + H2O <=> Deoxycytidine + Orthophosphate (R01664, EC 3.1.3.5, 3.1.3.89). Catalysed by 5'/3'-nucleotidase: surE; 5'-deoxynucleotidase: yfbR.
  (R)-S-Lactoylglutathione <=> (R)-Lactate. (R)-S-Lactoylglutathione + H2O <=> Glutathione + (R)-Lactate (R01736, EC 3.1.2.6). Catalysed by hydroxyacylglutathione hydrolase: VEIT17_06130, VEIT17_10060.
  O-Acetyl-L-homoserine <=> L-Homoserine. Acetyl-CoA + L-Homoserine <=> CoA + O-Acetyl-L-homoserine (R01776, EC 2.3.1.31). Catalysed by homoserine O-succinyltransferase/O-acetyltransferase: metA.
  O-Acetyl-L-homoserine <=> L-Homocysteine. O-Acetyl-L-homoserine + Thiosulfate + Thioredoxin + H+ <=> L-Homocysteine + Sulfite + Thioredoxin disulfide + Acetate (R02026). Catalysed by cystathionine gamma-synthase: VEIT17_02560; O-acetylhomoserine (thiol)-lyase: oahS.
  Imidazole-4-acetaldehyde <=> Imidazole-4-acetate. Imidazole-4-acetaldehyde + NAD+ + H2O <=> Imidazole-4-acetate + NADH + H+ (R04065, EC 1.2.1.3). Catalysed by aldehyde dehydrogenase (NAD+): VEIT17_13600.
  Propane-1,2-diol <=> (S)-Lactaldehyde. Propane-1,2-diol + NAD+ <=> (S)-Lactaldehyde + NADH + H+ (R02257, EC 1.1.1.77). Catalysed by lactaldehyde reductase: fucO.
  Nicotinamide-beta-riboside <=> Nicotinamide D-ribonucleotide. Nicotinamide D-ribonucleotide + H2O <=> Nicotinamide-beta-riboside + Orthophosphate (R02323, EC 3.1.3.5). Catalysed by 5'/3'-nucleotidase: surE.
  Nicotinamide D-ribonucleotide <=> NAD+. NAD+ + H2O <=> AMP + Nicotinamide D-ribonucleotide (R00103, EC 3.6.1.9). Catalysed by nucleoside triphosphate diphosphatase: VEIT17_04570.
  Nicotinamide D-ribonucleotide <=> NAD+. ATP + Nicotinamide D-ribonucleotide <=> Diphosphate + NAD+ (R00137, EC 2.7.7.18). Catalysed by nicotinate-nucleotide adenylyltransferase: nadD.
  Propane-1,2-diol <=> Propanal. Propane-1,2-diol <=> Propanal + H2O (R02376, EC 4.2.1.28). Catalysed by propanediol dehydratase large subunit: pduC (VEIT17_16180); propanediol dehydratase medium subunit: VEIT17_16170; propanediol dehydratase small subunit: VEIT17_16160.
  Deoxycytidine <=> Deoxyuridine. Deoxycytidine + H2O <=> Deoxyuridine + Ammonia (R02485, EC 3.5.4.5). Catalysed by cytidine deaminase: cdd.
  Deoxyuridine <=> dUMP. dUMP + H2O <=> Deoxyuridine + Orthophosphate (R02102, EC 3.1.3.5, 3.1.3.89). Catalysed by 5'/3'-nucleotidase: surE; 5'-deoxynucleotidase: yfbR.
  Deoxyuridine <=> Uracil. Deoxyuridine + Orthophosphate <=> Uracil + 2-Deoxy-D-ribose 1-phosphate (R02484, EC 2.4.2.2). Catalysed by pyrimidine-nucleoside phosphorylase: pdp.
  (R)-S-Lactoylglutathione <=> Methylglyoxal. (R)-S-Lactoylglutathione <=> Glutathione + Methylglyoxal (R02530, EC 4.4.1.5). Catalysed by lactoylglutathione lyase: gloA (VEIT17_13490).
  beta-D-Fructose 6-phosphate <=> alpha-D-Glucose 6-phosphate. alpha-D-Glucose 6-phosphate <=> beta-D-Fructose 6-phosphate (R02740, EC 5.3.1.9). Catalysed by glucose-6-phosphate isomerase: pgi.
  2-Deoxy-D-ribose 1-phosphate <=> 2-Deoxy-D-ribose 5-phosphate (R02749, EC 5.4.2.7). Catalysed by phosphopentomutase: deoB.
  2-Deoxy-D-ribose 5-phosphate <=> D-Glyceraldehyde 3-phosphate. 2-Deoxy-D-ribose 5-phosphate <=> D-Glyceraldehyde 3-phosphate + Acetaldehyde (R01066, EC 4.1.2.4). Catalysed by deoxyribose-phosphate aldolase: deoC (VEIT17_04010).
  2-Deoxy-D-ribose 5-phosphate <=> Deoxyribose. 2-Deoxy-D-ribose 5-phosphate + ADP <=> Deoxyribose + ATP (R02750, EC 2.7.1.15). Catalysed by ribokinase: rbsK.
  3-Oxoacyl-[acyl-carrier protein] <=> (3R)-3-Hydroxyacyl-[acyl-carrier protein]. (3R)-3-Hydroxyacyl-[acyl-carrier protein] + NADP+ <=> 3-Oxoacyl-[acyl-carrier protein] + NADPH + H+ (R02767, EC 1.1.1.100). Catalysed by 3-oxoacyl-[acyl-carrier protein] reductase: fabG.
  (3R)-3-Hydroxyacyl-[acyl-carrier protein] <=> trans-2,3-Dehydroacyl-[acyl-carrier protein]. (3R)-3-Hydroxyacyl-[acyl-carrier protein] <=> trans-2,3-Dehydroacyl-[acyl-carrier protein] + H2O (R10208, EC 4.2.1.59). Catalysed by 3-hydroxyacyl-[acyl-carrier-protein] dehydratase: fabZ.
  UDP-N-acetylmuramoyl-L-alanine <=> UDP-N-acetylmuramoyl-L-alanyl-D-glutamate. ATP + UDP-N-acetylmuramoyl-L-alanine + D-Glutamate <=> ADP + Orthophosphate + UDP-N-acetylmuramoyl-L-alanyl-D-glutamate (R02783, EC 6.3.2.9). Catalysed by UDP-N-acetylmuramoylalanine--D-glutamate ligase: murD (VEIT17_07190).
  UDP-N-acetylmuramoyl-L-alanyl-gamma-D-glutamyl-L-lysine <=> UDPMurNAc(oyl-L-Ala-D-gamma-Glu-L-Lys-D-Ala-D-Ala). ATP + UDP-N-acetylmuramoyl-L-alanyl-gamma-D-glutamyl-L-lysine + D-Alanyl-D-alanine <=> ADP + Orthophosphate + UDPMurNAc(oyl-L-Ala-D-gamma-Glu-L-Lys-D-Ala-D-Ala) (R04573, EC 6.3.2.10). Catalysed by UDP-N-acetylmuramoyl-tripeptide--D-alanyl-D-alanine ligase: murF.
  UDPMurNAc(oyl-L-Ala-D-gamma-Glu-L-Lys-D-Ala-D-Ala) <=> MurAc(oyl-L-Ala-D-gamma-Glu-L-Lys-D-Ala-D-Ala)-diphospho-undecaprenol. UDPMurNAc(oyl-L-Ala-D-gamma-Glu-L-Lys-D-Ala-D-Ala) + di-trans,poly-cis-Undecaprenyl phosphate <=> UMP + MurAc(oyl-L-Ala-D-gamma-Glu-L-Lys-D-Ala-D-Ala)-diphospho-undecaprenol (R05629, EC 2.7.8.13). Catalysed by phospho-N-acetylmuramoyl-pentapeptide-transferase: mraY.
  MurAc(oyl-L-Ala-D-gamma-Glu-L-Lys-D-Ala-D-Ala)-diphospho-undecaprenol <=> Undecaprenyl-diphospho-N-acetylmuramoyl-(N-acetylglucosamine)-L-alanyl-gamma-D-glutamyl-L-lysyl-D-alanyl-D-alanine. MurAc(oyl-L-Ala-D-gamma-Glu-L-Lys-D-Ala-D-Ala)-diphospho-undecaprenol + UDP-N-acetyl-alpha-D-glucosamine <=> Undecaprenyl-diphospho-N-acetylmuramoyl-(N-acetylglucosamine)-L-alanyl-gamma-D-glutamyl-L-lysyl-D-alanyl-D-alanine + UDP (R05662, EC 2.4.1.227). Catalysed by UDP-N-acetylglucosamine--N-acetylmuramyl-(pentapeptide) pyrophosphoryl-undecaprenol N-acetylglucosamine transferase: VEIT17_07200.
  XTP <=> Xanthosine 5'-phosphate. XTP + H2O <=> Xanthosine 5'-phosphate + Diphosphate (R02720, EC 3.6.1.66). Catalysed by XTP/dITP diphosphohydrolase: VEIT17_04300.
  Pantetheine <=> Pantetheine 4'-phosphate. ATP + Pantetheine <=> ADP + Pantetheine 4'-phosphate (R02971, EC 2.7.1.33). Catalysed by type III pantothenate kinase: coaX.
  3-Mercaptolactate <=> Mercaptopyruvate. 3-Mercaptolactate + NAD+ <=> Mercaptopyruvate + NADH + H+ (R03104, EC 1.1.1.27). Catalysed by L-lactate dehydrogenase: ldh.
  UDP-N-acetylmuramoyl-L-alanine <=> UDP-N-acetylmuramate. ATP + UDP-N-acetylmuramate + L-Alanine <=> ADP + Orthophosphate + UDP-N-acetylmuramoyl-L-alanine (R03193, EC 6.3.2.8). Catalysed by UDP-N-acetylmuramate--alanine ligase: murC (VEIT17_07210).
  O-Acetyl-L-homoserine <=> L-Cystathionine. O-Acetyl-L-homoserine + L-Cysteine <=> L-Cystathionine + Acetate (R03217, EC 2.5.1.48). Catalysed by cystathionine gamma-synthase: VEIT17_02560.
  4-Trimethylammoniobutanal <=> 4-Trimethylammoniobutanoate. 4-Trimethylammoniobutanal + NAD+ + H2O <=> 4-Trimethylammoniobutanoate + NADH + H+ (R03283, EC 1.2.1.3). Catalysed by aldehyde dehydrogenase (NAD+): VEIT17_13600.
  2-Carboxy-2,5-dihydro-5-oxofuran-2-acetate <=> 2-Oxo-2,3-dihydrofuran-5-acetate. 2-Carboxy-2,5-dihydro-5-oxofuran-2-acetate <=> 2-Oxo-2,3-dihydrofuran-5-acetate + CO2 (R03470, EC 4.1.1.44). Catalysed by 4-carboxymuconolactone decarboxylase: pcaC (VEIT17_17940), VEIT17_18470.
  3'-AMP <=> Adenosine. 3'-AMP + H2O <=> Adenosine + Orthophosphate (R01562, EC 3.1.3.6). Catalysed by 5'/3'-nucleotidase: surE.
  3'-UMP <=> Uridine. 3'-UMP + H2O <=> Uridine + Orthophosphate (R01877, EC 3.1.3.6). Catalysed by 5'/3'-nucleotidase: surE.
  Carbamate <=> Carbamoyl phosphate. ATP + Carbamate <=> ADP + Carbamoyl phosphate (R01395, EC 2.7.2.2, 6.3.5.5). Catalysed by carbamate kinase: arcC-1; carbamoyl-phosphate synthase large subunit: carB; carbamoyl-phosphate synthase small subunit: carA.
  D-Allose 6-phosphate <=> D-Allulose 6-phosphate (R09030, EC 5.3.1.6). Catalysed by ribose 5-phosphate isomerase B: VEIT17_07390.
  L-Selenocysteine <=> L-Alanine + Hydrogen selenide. L-Selenocysteine + Reduced acceptor <=> Hydrogen selenide + L-Alanine + Acceptor (R03599, EC 4.4.1.16). Catalysed by cysteine desulfurase / selenocysteine lyase: VEIT17_08060.
  Hydrogen selenide <=> Selenophosphoric acid. ATP + Hydrogen selenide + H2O <=> AMP + Selenophosphoric acid + Orthophosphate (R03595, EC 2.7.9.3). Catalysed by selenide, water dikinase: selD (VEIT17_03140).
  Glutaminyl-tRNA <=> L-Glutamine. ATP + L-Glutamine + tRNA(Gln) <=> AMP + Diphosphate + Glutaminyl-tRNA (R03652, EC 6.1.1.18). Catalysed by glutaminyl-tRNA synthetase: VEIT17_05410.
  Glutaminyl-tRNA <=> L-Glutamyl-tRNA(Gln). Glutaminyl-tRNA + L-Glutamate + Orthophosphate + ADP <=> L-Glutamyl-tRNA(Gln) + L-Glutamine + ATP + H2O (R03905, EC 6.3.5.7). Catalysed by aspartyl-tRNA(Asn)/glutamyl-tRNA(Gln) amidotransferase subunit A: gatA (VEIT17_08380); aspartyl-tRNA(Asn)/glutamyl-tRNA(Gln) amidotransferase subunit B: VEIT17_08390; aspartyl-tRNA(Asn)/glutamyl-tRNA(Gln) amidotransferase subunit C: VEIT17_08370.
  L-Glutamyl-tRNA(Gln) <=> L-Glutamate. ATP + L-Glutamate + tRNA(Gln) <=> AMP + Diphosphate + L-Glutamyl-tRNA(Gln) (R03651, EC 6.1.1.24). Catalysed by nondiscriminating glutamyl-tRNA synthetase: VEIT17_08170.
  3'-CMP <=> Cytidine. 3'-CMP + H2O <=> Cytidine + Orthophosphate (R02370, EC 3.1.3.6). Catalysed by 5'/3'-nucleotidase: surE.
  5-Hydroxyindoleacetaldehyde <=> 5-Hydroxyindoleacetate. 5-Hydroxyindoleacetaldehyde + NAD+ + H2O <=> 5-Hydroxyindoleacetate + H+ + NADH (R04903, EC 1.2.1.3). Catalysed by aldehyde dehydrogenase (NAD+): VEIT17_13600.
  L-Selenocysteine <=> L-Selenocystathionine. O-Phosphorylhomoserine + L-Selenocysteine <=> L-Selenocystathionine + Orthophosphate (R04944, EC 2.5.1.48). Catalysed by cystathionine gamma-synthase: VEIT17_02560.
  L-Selenocystathionine <=> Selenohomocysteine. L-Selenocystathionine + H2O <=> Selenohomocysteine + Ammonia + Pyruvate (R04941, EC 4.4.1.13). Catalysed by cysteine-S-conjugate beta-lyase: VEIT17_02570, VEIT17_17840.
  Selenohomocysteine <=> L-Selenomethionine. Selenohomocysteine + 5-Methyltetrahydropteroyltri-L-glutamate <=> L-Selenomethionine + Tetrahydropteroyltri-L-glutamate (R09365, EC 2.1.1.13). Catalysed by 5-methyltetrahydrofolate--homocysteine methyltransferase: metH.
  L-Selenomethionine <=> Selenomethionyl-tRNA(Met). ATP + L-Selenomethionine + tRNA(Met) <=> AMP + Diphosphate + Selenomethionyl-tRNA(Met) (R04773, EC 6.1.1.10). Catalysed by methionyl-tRNA synthetase: metG (VEIT17_12030).
  L-Selenocysteine <=> L-Selenocystathionine. O-Succinyl-L-homoserine + L-Selenocysteine <=> L-Selenocystathionine + Succinate (R04946, EC 2.5.1.48). Catalysed by cystathionine gamma-synthase: VEIT17_02560.
  Guanosine 3'-phosphate <=> Guanosine. Guanosine 3'-phosphate + H2O <=> Guanosine + Orthophosphate (R02148, EC 3.1.3.6). Catalysed by 5'/3'-nucleotidase: surE.
  trans-3-Chloroacrylic acid <=> trans-3-Chloroallyl aldehyde. trans-3-Chloroallyl aldehyde + H2O <=> trans-3-Chloroacrylic acid + 2 H+ (R05237, EC 1.2.1.3). Catalysed by aldehyde dehydrogenase (NAD+): VEIT17_13600.
  cis-3-Chloroacrylic acid <=> cis-3-Chloroallyl aldehyde. cis-3-Chloroallyl aldehyde + H2O <=> cis-3-Chloroacrylic acid + 2 H+ (R05238, EC 1.2.1.3). Catalysed by aldehyde dehydrogenase (NAD+): VEIT17_13600.
  Chloroacetic acid <=> Chloroacetaldehyde. Chloroacetaldehyde + NAD+ + H2O <=> Chloroacetic acid + NADH + H+ (R05286, EC 1.2.1.3). Catalysed by aldehyde dehydrogenase (NAD+): VEIT17_13600.
  Cobalt-precorrin 3 <=> Cobalt-precorrin 4. Cobalt-precorrin 3 + S-Adenosyl-L-methionine <=> Cobalt-precorrin 4 + S-Adenosyl-L-homocysteine (R05809, EC 2.1.1.131). Catalysed by precorrin-3B C17-methyltransferase / cobalt-factor III methyltransferase: VEIT17_06930.
  L-Allothreonine <=> L-2-Amino-3-oxobutanoic acid. L-Allothreonine + NADP+ <=> L-2-Amino-3-oxobutanoic acid + NADPH + H+ (R10851, EC 1.1.1.381). Catalysed by 3-hydroxy acid dehydrogenase / malonic semialdehyde reductase: VEIT17_00730.
  (S)-2-Aminobutanoate <=> 2-Oxobutanoate. (S)-2-Aminobutanoate + 2-Oxoglutarate <=> 2-Oxobutanoate + L-Glutamate (R10991, EC 2.6.1.42). Catalysed by branched-chain amino acid aminotransferase: ilvE.
  Acyl-[acyl-carrier protein] <=> Acyl phosphate. Acyl-[acyl-carrier protein] + Orthophosphate <=> Acyl phosphate + Acyl-carrier protein (R12240, EC 2.3.1.274). Catalysed by phosphate acyltransferase: VEIT17_11230.
  Acyl-[acyl-carrier protein] + Malonyl-[acyl-carrier protein] <=> 3-Oxoacyl-[acyl-carrier protein] + CO2 + Acyl-carrier protein (R02768, EC 2.3.1.179). Catalysed by 3-oxoacyl-[acyl-carrier-protein] synthase II: VEIT17_11160.

[Other genes on the map]
  atpE (VEIT17_15090): F-type H+-transporting ATPase subunit c [K02110]
  atpA (VEIT17_15060): ATP synthase subunit alpha [K02111; EC 7.1.2.2, 7.2.2.1]
  atpD (VEIT17_15040): ATP synthase subunit beta [K02112; EC 7.1.2.2, 7.2.2.1]
  atpH (VEIT17_15070): F-type H+-transporting ATPase subunit delta [K02113]
  atpC (VEIT17_15030): F-type H+-transporting ATPase subunit epsilon [K02114]
  VEIT17_15050: ATP synthase subunit gamma [K02115]
  VEIT17_10690: glycosyl transferase [K02841; EC 2.4.99.23]
  VEIT17_10680: ADP-heptose--LPS heptosyltransferase [K02843; EC 2.4.99.24]
  VEIT17_00240: hypothetical protein [K02847; EC 2.4.99.26]
  VEIT17_15680: hypothetical protein [K04478; EC 2.4.99.28]
  VEIT17_07700: hypothetical protein [K05366; EC 2.4.99.28, 3.4.16.4]
  mrdA (VEIT17_05980): penicillin-binding protein 2 [K05515; EC 3.4.16.4]
  VEIT17_02720: hypothetical protein [K07258; EC 3.4.16.4]
  VEIT17_14910: stage V sporulation protein D [K08384]

[Modules complete in this genome]
  Lysine biosynthesis, DAP dehydrogenase pathway, aspartate => lysine (M00526)
  Lysine biosynthesis, DAP aminotransferase pathway, aspartate => lysine (M00527)
  Valine/isoleucine biosynthesis, pyruvate => valine / 2-oxobutanoate => isoleucine (M00019)
  Cysteine biosynthesis, serine => cysteine (M00021)
  Tryptophan biosynthesis, chorismate => tryptophan (M00023)
  Phenylalanine biosynthesis, chorismate => phenylpyruvate => phenylalanine (M00024)
  Tyrosine biosynthesis, chorismate => HPP => tyrosine (M00025)
  Adenine ribonucleotide biosynthesis, IMP => ADP,ATP (M00049)
  Guanine ribonucleotide biosynthesis, IMP => GDP,GTP (M00050)
  Pyrimidine ribonucleotide biosynthesis, UMP => UDP/UTP,CDP/CTP (M00052)
  Deoxyribonucleotide biosynthesis, ADP/GDP/CDP/UDP => dATP/dGTP/dCTP/dUTP (M00053)
  beta-Oxidation, acyl-CoA synthesis (M00086)
  CMP-KDO biosynthesis, ribulose-5P => CMP-KDO (M00063)
  ADP-LDmanHep biosynthesis, sedoheptulose-7P => ADP-LDmanHep (M00064)
  C1-unit interconversion, prokaryotes (M00140)
  Glycolysis, core module involving three-carbon compounds (M00002)
  Gluconeogenesis, oxaloacetate => fructose-6P (M00003)
  PRPP biosynthesis, ribose-5P => PRPP (M00005)
  Menaquinone biosynthesis, chorismate (+ polyprenyl-PP) => menaquinol (M00116)
  Pentose phosphate pathway, non-oxidative phase, fructose-6P => ribose-5P (M00007)
  Proline biosynthesis, glutamate => proline (M00015)
  Methionine biosynthesis, aspartate => homoserine => methionine (M00017)
  Threonine biosynthesis, aspartate => homoserine => threonine (M00018)
  Coenzyme A biosynthesis, pantothenate => CoA (M00120)
  Biotin biosynthesis, pimeloyl-ACP/CoA => biotin (M00123)
  Isoleucine biosynthesis, threonine => 2-oxobutanoate => isoleucine (M00570)
  F-type ATPase, prokaryotes and chloroplasts (M00157)
  Biotin biosynthesis, BioW pathway, pimelate => pimeloyl-CoA => biotin (M00577)
  Phosphate acetyltransferase-acetate kinase pathway, acetyl-CoA => acetate (M00579)
  Leucine biosynthesis, 2-oxoisovalerate => 2-oxoisocaproate (M00432)
  Fatty acid biosynthesis, elongation (M00083)
  Pyruvate oxidation, pyruvate => acetyl-CoA (M00307)
  Phosphatidylethanolamine (PE) biosynthesis, PA => PS => PE (M00093)
  Arginine biosynthesis, ornithine => arginine (M00844)
  Pyrimidine deoxyribonucleotide biosynthesis, UDP => dTTP (M00938)
  Heme biosynthesis, bacteria, glutamyl-tRNA => coproporphyrin III => heme (M00926)
  UDP-GlcNAc biosynthesis, prokaryotes, Fru-6P => UDP-GlcNAc (M00909)
  Cobalamin biosynthesis, anaerobic, uroporphyrinogen III => sirohydrochlorin => cobyrinate a,c-diamide (M00924)
  UDP-MurNAc biosynthesis, Fru-6P => UDP-MurNAc (M00995)
  PreQ1 biosynthesis, GTP => 7-Aminomethyl-7-deazaguanine (M00988)
  UDP-GlcA/GalA biosynthesis, UDP-Glc => UDP-GlcA => UDP-GalA (M00999)
  UDP-Galf biosynthesis, UDP-Glc => UDP-Galf (M01004)

[Related pathways]
  Glycolysis / Gluconeogenesis; Citrate cycle (TCA cycle); Pentose phosphate pathway; Pentose and glucuronate interconversions; Fructose and mannose metabolism; Galactose metabolism; Ascorbate and aldarate metabolism; Fatty acid biosynthesis; Fatty acid degradation; Mycolic acid biosynthesis; Ubiquinone and other terpenoid-quinone biosynthesis; Oxidative phosphorylation; Arginine biosynthesis; Purine metabolism; Pyrimidine metabolism; Alanine, aspartate and glutamate metabolism; Glycine, serine and threonine metabolism; Monobactam biosynthesis; Cysteine and methionine metabolism; Valine, leucine and isoleucine degradation; Valine, leucine and isoleucine biosynthesis; Lysine biosynthesis; Lysine degradation; Arginine and proline metabolism; Carbapenem biosynthesis; Histidine metabolism; Tyrosine metabolism; Phenylalanine metabolism; Benzoate degradation; Tryptophan metabolism; Phenylalanine, tyrosine and tryptophan biosynthesis; Novobiocin biosynthesis; beta-Alanine metabolism; Taurine and hypotaurine metabolism; Selenocompound metabolism; Cyanoamino acid metabolism; D-Amino acid metabolism; Glutathione metabolism; Starch and sucrose metabolism; Amino sugar and nucleotide sugar metabolism; Lipopolysaccharide biosynthesis; O-Antigen nucleotide sugar biosynthesis; O-Antigen repeat unit biosynthesis; Exopolysaccharide biosynthesis; Peptidoglycan biosynthesis; Teichoic acid biosynthesis; Glycerolipid metabolism; Glycerophospholipid metabolism; Pyruvate metabolism; Chloroalkane and chloroalkene degradation; Glyoxylate and dicarboxylate metabolism; Nitrotoluene degradation; Propanoate metabolism; Butanoate metabolism; C5-Branched dibasic acid metabolism; One carbon pool by folate; Methane metabolism; Carbon fixation by Calvin cycle; Other carbon fixation pathways; Thiamine metabolism; Riboflavin metabolism; Vitamin B6 metabolism; Nicotinate and nicotinamide metabolism; Pantothenate and CoA biosynthesis; Biotin metabolism; Folate biosynthesis; Porphyrin metabolism; Terpenoid backbone biosynthesis; Nitrogen metabolism; Sulfur metabolism
